One subsystem of Path2Models BMID000000140409, a genome-scale metabolic model of Shewanella oneidensis (strain MR-1): 2 reactions and 5 genes.
The model assigns no subsystems; reactions are grouped by the KEGG pathway of their KEGG reaction, so a group may be only a fragment of its pathway. Arrows are two-way because the pipeline did not curate directions.

1. 1-hydroxymethylnaphthalene:NAD+ oxidoreductase, EC 1.1.1.1
   H(+) + NADH(2-) + 1-naphthaldehyde <-> (1-naphthyl)methanol + NAD(+)  (intracellular)
   Genes: SO_1490 or SO_2054 or SO_2136 or SO_A0161 or SO_A0164

2. (2-naphthyl)methanol:NAD+ oxidoreductase, EC 1.1.1.1, 1.1.1.90
   H(+) + NADH(2-) + 2-naphthaldehyde <-> (2-naphthyl)methanol + NAD(+)  (intracellular)
   Genes: SO_1490 or SO_2054 or SO_2136 or SO_A0161 or SO_A0164

Genes: SO_1490, SO_2054, SO_2136, SO_A0161, SO_A0164

Subsystem: Naphthalene degradation